One subsystem of iBif452 (SophiaSantos/DesignOptimizationMicrobialCommunities), a genome-scale metabolic model of an organism or community that the file does not name: 3 reactions.
The model file names no subsystems; reactions are grouped by the subsystem or pathway that their identifiers have in BiGG, VMH, KEGG or MetaCyc, so a group may be only a fragment of its pathway.

- H2O_H2O + Phosphoenolpyruvate_C3H5O6P + CO2_CO2 → H+ + Oxaloacetate + Phosphate_H3O4P in the cytosol. Phosphoenolpyruvate carboxylase (EC 4.1.1.31), no gene assigned.
- H2O_H2O + Inorganic triphosphate_O10P3 → H+ + Diphosphate_H4O7P2 + Phosphate_H3O4P in the cytosol. Inorganic triphosphatase (EC 3.6.1.25), no gene assigned.
- H2O_H2O + Diphosphate_H4O7P2 → H+ + 2 Phosphate_H3O4P in the cytosol. Inorganic diphosphatase (EC 3.6.1.1), no gene assigned.

Subsystem: Anaplerotic Reactions